Glutathione metabolism in Ligilactobacillus salivarius
Subsystem of Lactobacillus salivarius strain KLW002 (Tjmoutinho/Lactobacillus), a genome-scale metabolic model of Ligilactobacillus salivarius. It holds 4 reactions and 5 genes.
The model file names no subsystems; reactions are grouped by the subsystem or pathway that their identifiers have in BiGG, VMH, KEGG or MetaCyc, so a group may be only a fragment of its pathway.

- H2O + Cys-Gly ⇌ Glycine + L-Cysteine in the cytosol. L-cysteinylglycine dipeptidase (EC 3.4.11.1, 3.4.11.2, 3.4.11.23), encoded by 1624__SBML_DOT\SBML_DOT__peg_._1654 or 1624__SBML_DOT\SBML_DOT__peg_._303.
- ATP + L-Glutamate + L-Cysteine → ADP + Phosphate + H+ + gamma-Glutamylcysteine in the cytosol. L-Glutamate:L-cysteine gamma-ligase (ADP-forming) (EC 6.3.2.2), encoded by 1624__SBML_DOT\SBML_DOT__peg_._1309.
- L-Glutamate + Cys-Gly → H2O + GSH in the cytosol. glutathione gamma-glutamylaminopeptidase (EC 2.3.2.2, 3.4.19.13), no gene assigned.
- 2 GSH + H2S2O3 ⇌ H+ + Sulfite + Oxidized glutathione + H2S in the cytosol. Thiosulfate:thiol sulfurtransferase (EC 2.8.1.3), encoded by 1624__SBML_DOT\SBML_DOT__peg_._1066 or 1624__SBML_DOT\SBML_DOT__peg_._914.